ATP de novo Synthesis in Helicobacter pylori 26695
Subsystem of iIT341 (areias03/tmCOM), a genome-scale metabolic model of Helicobacter pylori 26695. It holds 3 reactions and 3 genes.

1. adenylosuccinate synthase (ADSS), EC 6.3.4.4
   L-Aspartate + IMP + GTP => GDP + 2 H+ + N6-(1,2-Dicarboxyethyl)-AMP + Phosphate  (cytosol)
   Genes: HP0255

2. adenylsuccinate lyase (ADSL1r), EC 4.3.2.2
   N6-(1,2-Dicarboxyethyl)-AMP <=> AMP + Fumarate  (cytosol)
   Genes: HP1112

3. adenylate kinase (ADK1), EC 2.7.4.3
   AMP + ATP <=> 2 ADP  (cytosol)
   Genes: HP0618

Genes: HP0255, HP0618, HP1112